Pathway: Streptomycin biosynthesis - Vibrio sp. NTOU-M3
KEGG pathway vio00521
Organism: Vibrio sp. NTOU-M3 (Prokaryotes > Bacteria > other Gammaproteobacteria > Vibrio)
The steps and any description are KEGG's general ones. This genome's genes are matched to them by orthology.
Only part of this genome's gene assignments is listed here.
Class: Metabolism > Biosynthesis of other secondary metabolites

## dTDP-L-Rha biosynthesis, Glc-1P => dTDP-L-Rha (module M00793, partly present)
1. D-Glucose 1-phosphate => dTDP-glucose. dTTP + D-Glucose 1-phosphate <=> Diphosphate + dTDP-glucose (R02328, EC 2.7.7.24). Catalysed by glucose-1-phosphate thymidylyltransferase: rfbA (AB2S62_13705).
2. dTDP-glucose => dTDP-4-oxo-6-deoxy-D-glucose. dTDP-glucose <=> dTDP-4-oxo-6-deoxy-D-glucose + H2O (R06513, EC 4.2.1.46). Catalysed by dTDP-glucose 4,6-dehydratase: rfbB (AB2S62_13700).
3. dTDP-4-oxo-6-deoxy-D-glucose => dTDP-4-dehydro-beta-L-rhamnose. Reaction R06514.
4. dTDP-4-dehydro-beta-L-rhamnose => dTDP-L-rhamnose. Reaction R02777.

## Further reactions
D-Glucose 1-phosphate <=> D-Glucose 6-phosphate (R08639, EC 5.4.2.2). Catalysed by phosphoglucomutase: pgm (AB2S62_10780).
1D-myo-Inositol 3-phosphate => myo-Inositol. 1D-myo-Inositol 3-phosphate + H2O <=> myo-Inositol + Orthophosphate (R01187, EC 3.1.3.25). Catalysed by myo-inositol-1(or 4)-monophosphatase: suhB (AB2S62_02995).
